One carbon pool by folate in an organism or community that the file does not name
Subsystem of SRR9219863.asm1 (Gibbons-Lab/2021_microbiome_course_data), a genome-scale metabolic model of an organism or community that the file does not name. It holds 3 reactions and 5 genes.
The model file names no subsystems; reactions are grouped by the subsystem or pathway that their identifiers have in BiGG, VMH, KEGG or MetaCyc, so a group may be only a fragment of its pathway.

1. Dihydrofolate reductase (NAD+), EC 1.5.1.3
   7,8-Dihydrofolate + H+ + Nicotinamide adenine dinucleotide - reduced -> Nicotinamide adenine dinucleotide + 5,6,7,8-Tetrahydrofolate  (cytosol)
   Genes: k141_204_88 or k141_212_167

2. Glycine cleavage complex, EC 2.1.2.10
   S Aminomethyldihydrolipoylprotein CH6NS2X + 5,6,7,8-Tetrahydrofolate -> Dihydrolipolprotein H2S2X + 5,10-Methylenetetrahydrofolate + Ammonium  (cytosol)
   Genes: k141_949_68 or (k141_949_67 and k141_949_68)

3. FGFT_1
   N1-(5-Phospho-D-ribosyl)glycinamide + H2O + 5,10-Methenyltetrahydrofolate -> N2-Formyl-N1-(5-phospho-D-ribosyl)glycinamide + 2 H+ + 5,6,7,8-Tetrahydrofolate  (cytosol)
   Genes: k141_1348_1